Lysine metabolism in an organism or community that the file does not name
Subsystem of E3R09 (sirno/niche_expansion_data), a genome-scale metabolic model of an organism or community that the file does not name. It holds 16 reactions and 8 genes.
The model file names no subsystems; reactions are grouped by the subsystem or pathway that their identifiers have in BiGG, VMH, KEGG or MetaCyc, so a group may be only a fragment of its pathway.

reaction | equation | compartment | EC | gene rule | PMID
Lysine oxygenase | L-Lysine + O2 => CO2 + H+ + H2O + 5-Aminopentanamide | cytosol | 1.13.12.2 | - | -
APENTAMAH | H2O + 5-Aminopentanamide => 5-Aminopentanoate + Ammonia | cytosol | 3.5.1.30 | SEED_fig_6666666_289261_peg_606 | -
5-aminopentanoate:2-oxoglutarate aminotransferase | 2-Oxoglutarate + 5-Aminopentanoate <=> L-Glutamate + 5-Oxopentanoate | cytosol | 2.6.1.48 | - | -
2 aminoadipate transaminase | L-Glutamate + 2 Oxoadipate <=> 2-Oxoglutarate + L 2 Aminoadipate | cytosol | 2.6.1.39 | - | -
Glutarate-semialdehyde:NAD+ oxidoreductase | H2O + Nicotinamide adenine dinucleotide + 5-Oxopentanoate => 2 H+ + Nicotinamide adenine dinucleotide - reduced + Glutarate | cytosol | 1.2.1.20 | SEED_fig_6666666_289261_peg_1092 or SEED_fig_6666666_289261_peg_2317 or SEED_fig_6666666_289261_peg_2561 | -
Glutaryl-CoA synthetase | ATP + Coenzyme A + Glutarate => ADP + Phosphate + Glutaryl-CoA | cytosol | 6.2.1.6 | SEED_fig_6666666_289261_peg_2602 | -
Glutaryl-CoA dehydrogenase (citosol) | Flavin adenine dinucleotide oxidized + H+ + Glutaryl-CoA => Crotonoyl-CoA + CO2 + Flavin adenine dinucleotide reduced | cytosol | 1.3.99.7 | SEED_fig_6666666_289261_peg_565 | -
Lysine racemase | L-Lysine <=> D-Lysine | cytosol | 5.1.1.9 | - | -
D Lysinepyruvate aminotransferase | Pyruvate + D-Lysine <=> D-Alanine + 6-Amino-2-oxohexanoate | cytosol | - | - | -
PPD2CSPp spontaneous cyclization reaction | 6-Amino-2-oxohexanoate <=> H2O + Delta1-Piperideine-2-carboxylate | cytosol | - | - | -
L PipecolateNADP 2 oxidoreductase | H+ + Nicotinamide adenine dinucleotide phosphate - reduced + Delta1-Piperideine-2-carboxylate => Nicotinamide adenine dinucleotide phosphate + L-Pipecolate | cytosol | 1.5.1.21 | - | -
L Pipecolateoxygen 1 6 oxidoreductase | O2 + L-Pipecolate => H+ + Hydrogen peroxide + 2,3,4,5-Tetrahydropyridine-2-carboxylate | cytosol | 1.5.3.7 | - | -
AAPSAS | H+ + H2O + 2,3,4,5-Tetrahydropyridine-2-carboxylate <=> L 2 Aminoadipate 6 semialdehyde | cytosol | 1.2.1.31, 1.4.1.18 | - | -
L-aminoadipate-semialdehyde dehydrogenase (NADH) | H2O + Nicotinamide adenine dinucleotide + L 2 Aminoadipate 6 semialdehyde => 2 H+ + Nicotinamide adenine dinucleotide - reduced + L 2 Aminoadipate | cytosol | 1.2.1.31 | SEED_fig_6666666_289261_peg_3187 | -
2 Oxoadipatelipoamde 2 oxidoreductase decarboxylating and acceptor succinylating | H+ + 2 Oxoadipate + Lipoamide => CO2 + S-Glutaryldihydrolipoamide | cytosol | 1.2.4.2 | - | -
Glutaryl CoAdihydrolipoamide S succinyltransferase | Coenzyme A + S-Glutaryldihydrolipoamide => Dihydrolipoamide + Glutaryl-CoA | cytosol | 2.3.1.61 | SEED_fig_6666666_289261_peg_2301 | -

Genes: SEED_fig_6666666_289261_peg_3187, SEED_fig_6666666_289261_peg_606, SEED_fig_6666666_289261_peg_2602, SEED_fig_6666666_289261_peg_2301, SEED_fig_6666666_289261_peg_565, SEED_fig_6666666_289261_peg_1092, SEED_fig_6666666_289261_peg_2317, SEED_fig_6666666_289261_peg_2561